# De Novo Triacylglycerol Biosynthesis TG(14:0/20:4(5Z,8Z,11Z,14Z)/22:0) (SMP0064262, PW065272)

Organism: Mus musculus
Category: Metabolic

## Description
A triglyceride (TG, triacylglycerol, TAG, or triacylglyceride) is an ester derived from glycerol and three fatty acids. Triglycerides are the main constituents of body fat in humans and other animals, as well as vegetable fat. They are also present in the blood to enable the bidirectional transference of adipose fat and blood glucose from the liver, and are a major component of human skin oils (Wikipedia). De novo biosynthesis of triglycerides is also known as the phosphatidic acid pathway, and it is mainly associated with the liver and adipose tissue. All membrane-localized enzymes are coloured dark green in the image. First, dihydroxyacetone phosphate (or glycerone phosphate) from glycolysis is used by the cytosolic enzyme glycerol-3-phosphate dehydrogenase [NAD(+)] to synthesize sn-glycerol 3-phosphate. Second, the mitochondrial outer membrane enzyme glycerol-3-phosphate acyltransferase esterifies an acyl-group to the sn-1 position of sn-glycerol 3-phosphate to form 1-acyl-sn-glycerol 3-phosphate (lysophosphatidic acid or LPA). The next three steps are localized to the endoplasmic reticulum membrane. The enzyme 1-acyl-sn-glycerol-3-phosphate acyltransferase converts LPA into phosphatidic acid (1,2-diacyl-sn-glycerol 3-phosphate) by esterifying an acyl-group to the sn-2 position of the glycerol backbone. Next, magnesium-dependent phosphatidate phosphatase catalyzes the conversion of phosphatidic acid into diacylglycerol. Last, the enzyme diacylglycerol O-acyltransferase synthesizes triacylglycerol from diacylglycerol and a fatty acyl-CoA.

## Reactions and transport
1. NADH + Dihydroxyacetone phosphate + Hydrogen Ion => NAD + Glycerol 3-phosphate; enzyme: Glycerol-3-phosphate dehydrogenase [NAD(+)], cytoplasmic (Gpd1)
2. Tetradecanoyl-CoA + Glycerol 3-phosphate => Coenzyme A + LPA(14:0/0:0); enzyme: Glycerol-3-phosphate acyltransferase 1, mitochondrial (Gpam)
3. Transport: LPA(14:0/0:0) [Mitochondrial Outer Membrane] => LPA(14:0/0:0) [Endoplasmic Reticulum Membrane]
4. Arachidonyl-CoA + LPA(14:0/0:0) => Coenzyme A + PA(14:0/20:4(5Z,8Z,11Z,14Z)); enzyme: 1-acyl-sn-glycerol-3-phosphate acyltransferase beta (Agpat2)
5. PA(14:0/20:4(5Z,8Z,11Z,14Z)) + Water => DG(14:0/20:4(5Z,8Z,11Z,14Z)/0:0) + Phosphate; enzyme: Phosphatidate phosphatase LPIN1 (Lpin1)
6. DG(14:0/20:4(5Z,8Z,11Z,14Z)/0:0) + Docosanoyl-CoA => Coenzyme A + TG(14:0/20:4(5Z,8Z,11Z,14Z)/22:0); enzyme: Diacylglycerol O-acyltransferase 1 (Dgat1)

## Linked pathways
Glycolysis via Dihydroxyacetone phosphate

## Proteins
Diacylglycerol O-acyltransferase 1 (Dgat1, Q9Z2A7); Glycerol-3-phosphate acyltransferase 1, mitochondrial (Gpam, Q61586); Phosphatidate phosphatase LPIN1 (Lpin1, Q91ZP3); 1-acyl-sn-glycerol-3-phosphate acyltransferase beta (Agpat2, Q8K3K7); Glycerol-3-phosphate dehydrogenase [NAD(+)], cytoplasmic (Gpd1, P13707)

## Metabolites
Arachidonyl-CoA; Coenzyme A; DG(14:0/20:4(5Z,8Z,11Z,14Z)/0:0); Dihydroxyacetone phosphate; Docosanoyl-CoA; Glycerol 3-phosphate; Hydrogen Ion; LPA(14:0/0:0); NAD; NADH; PA(14:0/20:4(5Z,8Z,11Z,14Z)); Phosphate; TG(14:0/20:4(5Z,8Z,11Z,14Z)/22:0); Tetradecanoyl-CoA; Water